Bifidobacterium shunt in an organism or community that the file does not name
Subsystem of C_beijerinckii_13821 (DriesClose/Validation-PaRMMoSaHN), a genome-scale metabolic model of an organism or community that the file does not name. It holds 37 reactions and 29 genes.

reaction | equation | compartment | EC | gene rule | PMID
ATP:D-glucose 6-phosphotransferase | D-Glucose + ATP => H+ + ADP + D-glucose-6-phosphate | cytosol | 2.7.1.1, 2.7.1.2 | EGBHEG_06615 | -
D-glucose-6-phosphate aldose-ketose-isomerase | D-glucose-6-phosphate <=> D-fructose-6-phosphate | cytosol | 5.3.1.9 | EGBHEG_08375 or EGBHEG_23370 | -
D-Fructose 6-phosphate:D-glyceraldehyde-3-phosphate glycolaldehyde transferase | D-fructose-6-phosphate + Glyceraldehyde3-phosphate <=> D-Xylulose5-phosphate + D-Erythrose4-phosphate | cytosol | 2.2.1.1 | EGBHEG_03105 or EGBHEG_07880 or EGBHEG_07930 or EGBHEG_09055 | -
D-Ribulose-5-phosphate 3-epimerase | D-Ribulose5-phosphate <=> D-Xylulose5-phosphate | cytosol | 5.1.3.1 | EGBHEG_07920 or EGBHEG_09675 or EGBHEG_19430 or EGBHEG_25675 | -
D-Xylulose 5-phosphate D-glyceraldehyde-3-phosphate-lyase (adding phosphate; acetyl-phosphate-forming) | Phosphate + D-Xylulose5-phosphate => H2O + Acetylphosphate + Glyceraldehyde3-phosphate | cytosol | 4.1.2.9 | - | -
D-Glyceraldehyde-3-phosphate:NAD+ oxidoreductase(phosphorylating) | Phosphate + NAD + Glyceraldehyde3-phosphate <=> H+ + NADH + 1,3-Bisphospho-D-glycerate | cytosol | 1.2.1.12 | EGBHEG_25930 | -
ATP:3-phospho-D-glycerate 1-phosphotransferase | ATP + 3-Phosphoglycerate <=> ADP + 1,3-Bisphospho-D-glycerate | cytosol | 2.7.2.3 | EGBHEG_25935 | -
Sedoheptulose-7-phosphate:D-glyceraldehyde-3-phosphate glycolaldehyde transferase | Glyceraldehyde3-phosphate + Sedoheptulose7-phosphate <=> ribose-5-phosphate + D-Xylulose5-phosphate | cytosol | 2.2.1.1 | EGBHEG_03105 or EGBHEG_07880 or EGBHEG_07930 or EGBHEG_09055 | -
D-ribose-5-phosphate aldose-ketose-isomerase | ribose-5-phosphate <=> D-Ribulose5-phosphate | cytosol | 5.3.1.6 | EGBHEG_03010 | -
D-ribose-5-phosphate aldose-ketose-isomerase | alpha-D-Ribose 5-phosphate <=> D-Ribulose5-phosphate | cytosol | 5.3.1.6 | EGBHEG_03010 | -
sedoheptulose-7-phosphate:D-glyceraldehyde-3-phosphate glycolaldehydetransferase | ribose-5-phosphate + Aminofructose 6-phosphate <=> Sedoheptulose7-phosphate + Iminoerythrose 4-phosphate | cytosol | 2.2.1.1 | EGBHEG_03105 or EGBHEG_07880 or EGBHEG_07930 or EGBHEG_09055 | -
sedoheptulose-7-phosphate:D-glyceraldehyde-3-phosphate glyceronetransferase | Glyceraldehyde3-phosphate + Sedoheptulose7-phosphate <=> D-fructose-6-phosphate + D-Erythrose4-phosphate | cytosol | 2.2.1.2 | EGBHEG_03100 or EGBHEG_07875 or EGBHEG_07925 or EGBHEG_09050 or EGBHEG_09670 or EGBHEG_23385 | -
beta-D-Glucose 6-phosphate ketol-isomerase | beta-D-Glucose 6-phosphate <=> D-fructose-6-phosphate | cytosol | 5.3.1.9 | EGBHEG_08375 or EGBHEG_23370 | -
beta-D-Fructose 6-phosphate:D-glyceraldehyde-3-phosphate glycolaldehyde transferase | Glyceraldehyde3-phosphate + 6-O-phosphonato-beta-D-fructofuranose <=> D-Xylulose5-phosphate + D-Erythrose4-phosphate | cytosol | 2.2.1.1 | EGBHEG_03105 or EGBHEG_07880 or EGBHEG_07930 or EGBHEG_09055 | -
D-xylulose-5-phosphate:thiamin diphosphate glycolaldehydetransferase | TPP + D-Xylulose5-phosphate <=> Glyceraldehyde3-phosphate + 2-(1,2-Dihydroxyethyl)-TPP | cytosol | 2.2.1.1 | EGBHEG_03105 or EGBHEG_07880 or EGBHEG_07930 or EGBHEG_09055 | -
Sedoheptulose-7-phosphate:D-glyceraldehyde-3-phosphate glycolaldehyde transferase | Glyceraldehyde3-phosphate + Sedoheptulose7-phosphate <=> D-Xylulose5-phosphate + alpha-D-Ribose 5-phosphate | cytosol | 2.2.1.1 | EGBHEG_03105 or EGBHEG_07880 or EGBHEG_07930 or EGBHEG_09055 | -
sedoheptulose-7-phosphate:D-glyceraldehyde-3-phosphate glycolaldehydetransferase | Aminofructose 6-phosphate + alpha-D-Ribose 5-phosphate <=> Sedoheptulose7-phosphate + Iminoerythrose 4-phosphate | cytosol | 2.2.1.1 | EGBHEG_03105 or EGBHEG_07880 or EGBHEG_07930 or EGBHEG_09055 | -
D-Sedoheptulose-7-phosphate:thiamin diphosphate glycolaldehydetransferase | TPP + Sedoheptulose7-phosphate <=> ribose-5-phosphate + 2-(1,2-Dihydroxyethyl)-TPP | cytosol | 2.2.1.1 | EGBHEG_03105 or EGBHEG_07880 or EGBHEG_07930 or EGBHEG_09055 | -
D-Sedoheptulose-7-phosphate:thiamin diphosphate glycolaldehydetransferase | TPP + Sedoheptulose7-phosphate <=> 2-(1,2-Dihydroxyethyl)-TPP + alpha-D-Ribose 5-phosphate | cytosol | 2.2.1.1 | EGBHEG_03105 or EGBHEG_07880 or EGBHEG_07930 or EGBHEG_09055 | -
ATP:acetate phosphotransferase | ATP + Acetate <=> ADP + Acetylphosphate | cytosol | 2.7.2.1 | EGBHEG_19490 | -
alpha-D-Glucose 6-phosphate ketol-isomerase | D-glucose-6-phosphate <=> beta-D-Glucose 6-phosphate | cytosol | 5.3.1.9 | EGBHEG_08375 or EGBHEG_23370 | -
2-phospho-D-glycerate hydro-lyase (phosphoenolpyruvate-forming) | 2-Phospho-D-glycerate <=> H2O + Phosphoenolpyruvate | cytosol | 4.2.1.11 | EGBHEG_25955 | -
ATP:pyruvate 2-O-phosphotransferase | H+ + ADP + Phosphoenolpyruvate => Pyruvate + ATP | cytosol | 2.7.1.40 | EGBHEG_06850 or EGBHEG_25260 | -
(S)-Lactate:NAD+ oxidoreductase | NAD + L-Lactate <=> H+ + Pyruvate + NADH | cytosol | 1.1.1.27 | EGBHEG_05185 or EGBHEG_11055 or EGBHEG_18560 | -
GTP:pyruvate 2-O-phosphotransferase | H+ + Phosphoenolpyruvate + GDP => Pyruvate + GTP | cytosol | 2.7.1.40 | EGBHEG_06850 or EGBHEG_25260 | -
CTP:pyruvate 2-O-phosphotransferase | H+ + Phosphoenolpyruvate + CDP => Pyruvate + CTP | cytosol | 2.7.1.40 | EGBHEG_06850 or EGBHEG_25260 | -
UTP:pyruvate 2-O-phosphotransferase | H+ + UDP + Phosphoenolpyruvate => Pyruvate + UTP | cytosol | 2.7.1.40 | EGBHEG_06850 or EGBHEG_25260 | -
ITP:pyruvate 2-O-phosphotransferase | H+ + Phosphoenolpyruvate + IDP => Pyruvate + ITP | cytosol | 2.7.1.40 | EGBHEG_06850 or EGBHEG_25260 | -
dATP:pyruvate 2-O-phosphotransferase | H+ + Phosphoenolpyruvate + dADP => Pyruvate + dATP | cytosol | 2.7.1.40 | EGBHEG_06850 or EGBHEG_25260 | -
dGTP:pyruvate 2-O-phosphotransferase | H+ + Phosphoenolpyruvate + dGDP => Pyruvate + dGTP | cytosol | 2.7.1.40 | EGBHEG_06850 or EGBHEG_25260 | -
NTP:pyruvate O2-phosphotransferase | H+ + Phosphoenolpyruvate + NDP => Pyruvate + NTP | cytosol | 2.7.1.40 | EGBHEG_06850 or EGBHEG_25260 | -
2-Phospho-D-glycerate 2,3-phosphomutase | 2-Phospho-D-glycerate <=> 3-Phosphoglycerate | cytosol | 5.4.2.12 | EGBHEG_00010 or EGBHEG_25945 | -
ATP:beta-D-glucose 6-phosphotransferase | beta-D-Glucose + ATP => H+ + ADP + beta-D-Glucose 6-phosphate | cytosol | 2.7.1.1, 2.7.1.2 | EGBHEG_06615 | -
3-Mercaptolactate:NAD+ oxidoreductase | NAD + 3-Mercaptolactate <=> H+ + NADH + Mercaptopyruvate | cytosol | 1.1.1.27 | EGBHEG_05185 or EGBHEG_11055 or EGBHEG_18560 | -
3-Phospho-D-erythronate hydro-lyase | 3-Phospho-D-erythronate <=> H2O + Phosphoenol-4-deoxy-3-tetrulosonate | cytosol | 4.2.1.11 | EGBHEG_25955 | -
ATP:alpha-D-glucose 6-phosphotransferase | ATP + ALPHA-D-GLUCOSE => H+ + ADP + 6-O-phosphonato-alpha-D-glucopyranose | cytosol | 2.7.1.1, 2.7.1.2 | EGBHEG_06615 | -
alpha-D-Glucose 6-phosphate ketol-isomerase | 6-O-phosphonato-alpha-D-glucopyranose <=> 6-O-phosphonato-beta-D-fructofuranose | cytosol | 5.3.1.9 | EGBHEG_08375 or EGBHEG_23370 | -

Genes: EGBHEG_06850, EGBHEG_25260, EGBHEG_06615, EGBHEG_19490, EGBHEG_25955, EGBHEG_05185, EGBHEG_11055, EGBHEG_18560, EGBHEG_08375, EGBHEG_23370, EGBHEG_03010, EGBHEG_25930, EGBHEG_03105, EGBHEG_07880, EGBHEG_07930, EGBHEG_09055, EGBHEG_25935, EGBHEG_00010, EGBHEG_25945, EGBHEG_07920, EGBHEG_09675, EGBHEG_19430, EGBHEG_25675, EGBHEG_03100, EGBHEG_07875, EGBHEG_07925, EGBHEG_09050, EGBHEG_09670, EGBHEG_23385